Energy Production and Conversion in an organism or community that the file does not name
Subsystem of P3_C4 (Mvgnu/glyclact), a genome-scale metabolic model of an organism or community that the file does not name. It holds 5 reactions and 9 genes.
The model file names no subsystems; reactions are grouped by the subsystem or pathway that their identifiers have in BiGG, VMH, KEGG or MetaCyc, so a group may be only a fragment of its pathway.

reaction | equation | compartment | EC | gene rule | PMID
FADH2D: FADH2 dehydrogenase (menaquinone 7 as acceptor) | FADH2 + Menaquinone 7 → FAD + Menaquinol 7 | cytosol | - | (ACBEEBDG_01753 and ACBEEBDG_02085 and ACBEEBDG_04683) or (ACBEEBDG_01752 and ACBEEBDG_01753 and ACBEEBDG_01754 and ACBEEBDG_02085) | -
ICITRED: Isocitrate:NADP+ oxidoreductase (decarboxylating) | Isocitrate + NADP+ ⇌ H+ + NADPH + Oxalosuccinate | cytosol | - | ACBEEBDG_03014 | -
OSUCCL: Oxalosuccinate carboxy-lyase (2-oxoglutarate-forming) | H+ + Oxalosuccinate → 2-Oxoglutarate + CO2 | cytosol | - | ACBEEBDG_03014 | -
MDH3_1: Malate dehydrogenase (menaquinone 7 as acceptor) | L-Malate + Menaquinone 7 → Menaquinol 7 + Oxaloacetate | cytosol | - | ACBEEBDG_01561 | -
SUCD2: Succinate dehydrogenase dehydrogenase (menaquinone 8 as acceptor) | FAD + 2 H+ + Menaquinone 7 + Succinate → FADH2 + Fumarate + Menaquinol 7 | cytosol | - | ACBEEBDG_03096 and ACBEEBDG_06643 | -

Genes: ACBEEBDG_01753, ACBEEBDG_02085, ACBEEBDG_04683, ACBEEBDG_01752, ACBEEBDG_01754, ACBEEBDG_03014, ACBEEBDG_01561, ACBEEBDG_03096, ACBEEBDG_06643